Cardiolipin Biosynthesis CL(14:0/a-15:0/i-17:0/19:0) (PW204334)

Organism: Homo sapiens
Category: Metabolic

Summary
Cardiolipin (CL) is an important component of the inner mitochondrial membrane where it constitutes about 20% of the total lipid composition. It is essential for the optimal function of numerous enzymes that are involved in mitochondrial energy metabolism (Wikipedia). Cardiolipin biosynthesis occurs mainly in the mitochondria, but there also exists an alternative synthesis route for CDP-diacylglycerol that takes place in the endoplasmic reticulum. This second route may supplement this pathway. All membrane-localized enzymes are coloured dark green in the image. First, dihydroxyacetone phosphate (or glycerone phosphate) from glycolysis is used by the cytosolic enzyme glycerol-3-phosphate dehydrogenase [NAD(+)] to synthesize sn-glycerol 3-phosphate. Second, the mitochondrial outer membrane enzyme glycerol-3-phosphate acyltransferase esterifies an acyl-group to the sn-1 position of sn-glycerol 3-phosphate to form 1-acyl-sn-glycerol 3-phosphate (lysophosphatidic acid or LPA). Third, the enzyme 1-acyl-sn-glycerol-3-phosphate acyltransferase converts LPA into phosphatidic acid (PA or 1,2-diacyl-sn-glycerol 3-phosphate) by esterifying an acyl-group to the sn-2 position of the glycerol backbone. PA is then transferred to the inner mitochondrial membrane to continue cardiolipin synthesis. Fourth, magnesium-dependent phosphatidate cytidylyltransferase catalyzes the conversion of PA into CDP-diacylglycerol. Fifth, CDP-diacylglycerol--glycerol-3-phosphate 3-phosphatidyltransferase synthesizes phosphatidylglycerophosphate (PGP). Sixth, phosphatidylglycerophosphatase and protein-tyrosine phosphatase dephosphorylates PGP to form phosphatidylglycerol (PG). Last, cardiolipin synthase catalyzes the synthesis of cardiolipin by transferring a phosphatidyl group from a second CDP-diacylglycerol to PG. It requires a divalent metal cation cofactor.

References
PMID 16678169, PMID 21173190, PMID 22409430, PMID 18238778